AGORA2 Staphylococcus aureus M0489: Glutamate metabolism
Organism: Staphylococcus aureus M0489
7 reactions and 8 genes.

- 1-Pyrroline-5-carboxylate + 2 H2O + NAD+ => L-glutamate + H+ + NADH in the cytosol. 1-pyrroline-5-carboxylate dehydrogenase (EC 1.5.1.12), encoded by U1A_RS07100.
- ATP + L-glutamate + Ammonium => ADP + L-glutamine + H+ + phosphate in the cytosol. Glutamine Synthetase (EC 6.3.1.2), encoded by 1157034.3.1346_18.peg.
- 2 L-glutamate + NADP+ <=> 2-Oxoglutarate + L-glutamine + H+ + NADPH in the cytosol. L-Glutamate:NADP+ oxidoreductase (transaminating) (EC 1.4.1.13), encoded by U1A_RS10325 and U1A_RS10320.
- 2-Oxoglutarate + D-alanine <=> D-Glutamate + Pyruvate in the cytosol. D-alanine transaminase (EC 2.6.1.21), encoded by U1A_RS17130.
- D-Glutamate <=> L-glutamate in the cytosol. glutamate racemase (EC 5.1.1.3), encoded by 1157034.3.1128.peg.
- 2-Oxoglutarate + L-glutamine + H+ + NADH => 2 L-glutamate + NAD+ in the cytosol. glutamate synthase (NADH2) (EC 1.4.1.13), encoded by 1157034.3.487_1.peg or 1157034.3.488_2.peg.
- L-Glutamate 5-semialdehyde + H2O + NAD+ => L-glutamate + 2 H+ + NADH in the cytosol. 1-pyrroline-5-carboxylate dehydrogenase (EC 1.5.1.12), encoded by U1A_RS07100.

Genes: U1A_RS17130, 1157034.3.1346_18.peg, U1A_RS10325, U1A_RS10320, 1157034.3.1128.peg, 1157034.3.487_1.peg, 1157034.3.488_2.peg, U1A_RS07100